Steroid degradation in Mycolicibacterium wolinskyi
Subsystem of 59750.5 (emmamglass/ProbioticsAndWomensHealth), a genome-scale metabolic model of Mycolicibacterium wolinskyi. It holds 7 reactions and 39 genes.
The model file names no subsystems; reactions are grouped by the subsystem or pathway that their identifiers have in BiGG, VMH, KEGG or MetaCyc, so a group may be only a fragment of its pathway.
Gene identifiers with a prefix, such as jte:ASJ30_03030, appear to be sequence matches in KEGG and can belong to other species.

1. 5-androstene-3,17-dione delta5-delta4-isomerase, EC 5.3.3.1
   5-Androstene-3,17-dione <-> Androstenedione  (cytosol)
   Genes: jte:ASJ30_03030 or msa:Mycsm_05758 or mdx:BTO20_30850 or hne:HNE_1461 or msm:MSMEG_5258 or mft:XA26_08050 or mdx:BTO20_31135

2. 3-Hydroxy-9,10-Secoandrosta-1,3,5(10)-Triene-9,17-Dione,Fmnh2:Oxygen Oxidoreductase, EC 1.14.14.12
   3-HSA + O2 + FMNH2 -> 3,4-Dihydroxy-9,10-secoandrosta-1,3,5(10)-triene-9,17-dione + H2O + FMN  (cytosol)
   Genes: myv:G155_26470 or msb:LJ00_10355 or svl:Strvi_6223 or ssyi:EKG83_18725 or mdx:BTO20_04375 or mye:AB431_15180 or bapi:BBC0122_020420 or actw:F7P10_03610 or msm:MSMEG_2892 or noa:BKM31_34275 or mva:Mvan_2866 or aab:A4R43_16030

3. 3,4-Dihydroxy-9,10-Secoandrosta-1,3,5(10)-Triene-9,17-Dione:Oxygen 4,5-Oxidoreductase (Decyclizing), EC 1.13.11.25
   3,4-Dihydroxy-9,10-secoandrosta-1,3,5(10)-triene-9,17-dione + O2 -> 3-Hydroxy-5,9,17-trioxo-4,5:9,10-disecoandrosta-1(10),2-dien-4-oate + H+  (cytosol)
   Genes: ntd:EGO55_13700 or mdx:BTO20_04385 or myv:G155_04250

4. 4,5:9,10-Diseco-3-Hydroxy-5,9,17-Trioxoandrosta-1(10),2-Diene-4-Oate Hydrolase ( (2Z,4Z)-2-Hydroxyhexa-2,4-Dienoate-Forming), EC 3.7.1.17
   3-Hydroxy-5,9,17-trioxo-4,5:9,10-disecoandrosta-1(10),2-dien-4-oate + H2O -> 3-[(3aS,4S,7aS)-7a-methyl-1,5-dioxo-octahydro-1H-inden-4-yl]propanoate + (2Z,4Z)-2-hydroxyhexa-2,4-dienoate + H+  (cytosol)
   Genes: mft:XA26_21680 or mdx:BTO20_04380 or swi:Swit_1827 or nsr:NS506_06808

5. Cholesterol:oxygen oxidoreductase, EC 1.1.3.6
   Cholesterol + O2 -> Cholestenone + H2O2  (cytosol)
   Genes: mft:XA26_16260

6. Cholesterol:Nad+ 3-Oxidoreductase, EC 1.1.1.145, 5.3.3.1
   NAD + Cholesterol <-> NADH + H+ + Cholestenone  (cytosol)
   Genes: mdx:BTO20_08365 or mgo:AFA91_14490 or kbs:EPA93_33540

7. Androsta-1,4-Diene-3,17-Dione,Nadh:Oxygen Oxidoreductase (9Alpha-Hydroxylating), EC 1.14.13.142
   1,4-Androstadiene-3,17-dione + NADH + O2 + H+ -> 9alpha-Hydroxyandrosta-1,4-diene-3,17-dione + H2O + NAD  (cytosol)
   Genes: msm:MSMEG_2893 or mgro:FZ046_02575 or msm:MSMEG_2870 or mdx:BTO20_26115 or myv:G155_03705 or mnv:MNVI_11900 or msa:Mycsm_04590 or myv:G155_10850 or myv:G155_26490